A KEGG organism pathway
Organism: Mycobacterium sp. MOTT36Y (Prokaryotes > Bacteria > Actinomycetota > Mycobacterium)
Derived from the reference map by orthology, which does not show that the pathway is active here.

Genes:
* W7S_06595: glycoside hydrolase family protein [K02851; EC 2.7.8.33, 2.7.8.35]

Name of this pathway: O-Antigen repeat unit biosynthesis - Mycobacterium sp. MOTT36Y
KEGG pathway mmm00542
Class: Metabolism > Glycan biosynthesis and metabolism

O-antigen is a repetitive glycan polymer synthesized as the most variable part in the lipopolysaccharide (LPS) biosynthesis (map00541). Structural diversity of O-antigen repeat units results from genetic diversity as summarized here for completely sequenced Escherichia coli genomes, many of which are for pathogenic strains.
